One subsystem of P3_G6 (Mvgnu/glyclact), a genome-scale metabolic model of an organism or community that the file does not name: 3 reactions and 2 genes.
The model file names no subsystems; reactions are grouped by the subsystem or pathway that their identifiers have in BiGG, VMH, KEGG or MetaCyc, so a group may be only a fragment of its pathway.

reaction | equation | compartment | EC | gene rule | PMID
Dihydrofolate reductase (NAD+) | 7,8-Dihydrofolate + H+ + NADH -> NAD+ + 5,6,7,8-Tetrahydrofolate | cytosol | 1.5.1.3 | - | -
Glycine cleavage complex | S Aminomethyldihydrolipoylprotein CH6NS2X + 5,6,7,8-Tetrahydrofolate -> Dihydrolipolprotein H2S2X + 5,10-Methylenetetrahydrofolate + Ammonium | cytosol | 2.1.2.10 | ACHFPADA_03355 and ACHFPADA_03356 | -
FGFT_1 | N1-(5-Phospho-D-ribosyl)glycinamide + H2O + 5,10-Methenyltetrahydrofolate -> N2-Formyl-N1-(5-phospho-D-ribosyl)glycinamide + 2 H+ + 5,6,7,8-Tetrahydrofolate | cytosol | - | - | -

Genes: ACHFPADA_03355, ACHFPADA_03356

Subsystem: One carbon pool by folate